Chloroalkane and chloroalkene degradation - Burkholderia pseudomallei MSHR520
KEGG pathway bpsd00625
Organism: Burkholderia pseudomallei MSHR520 (Prokaryotes > Bacteria > Betaproteobacteria > Burkholderia)
Genes are placed on KEGG's reference pathway by orthology. The organism may not use every step.
Class: Metabolism > Xenobiotics biodegradation and metabolism

Reactions:
Formaldehyde => Formate. Formaldehyde + NAD+ + H2O <=> Formate + NADH + H+ (R00604, EC 1.2.1.46). Catalysed by glutathione-independent formaldehyde dehydrogenase: fdhA (BBX_5610).
Chloroacetaldehyde => Chloroacetic acid. Chloroacetaldehyde + NAD+ + H2O <=> Chloroacetic acid + NADH + H+ (R05286, EC 1.2.1.3). Catalysed by aldehyde dehydrogenase (NAD+): BBX_2034, BBX_2960.
Chloroacetic acid => Glycolate. Chloroacetic acid + H2O <=> Glycolate + Hydrochloric acid (R05287, EC 3.8.1.2, 3.8.1.3). Catalysed by 2-haloacid dehalogenase: dehII (BBX_1758), dehII (BBX_4438); haloacetate dehalogenase: BBX_43.
trans-3-Chloro-2-propene-1-ol => trans-3-Chloroallyl aldehyde. trans-3-Chloro-2-propene-1-ol + NAD+ <=> trans-3-Chloroallyl aldehyde + NADH + H+ (R05233, EC 1.1.1.1). Catalysed by S-(hydroxymethyl)glutathione dehydrogenase / alcohol dehydrogenase: BBX_3154; alcohol dehydrogenase, propanol-preferring: BBX_4488, BBX_4517; alcohol dehydrogenase: BBX_2102.
trans-3-Chloroallyl aldehyde => trans-3-Chloroacrylic acid. trans-3-Chloroallyl aldehyde + H2O <=> trans-3-Chloroacrylic acid + 2 H+ (R05237, EC 1.2.1.3). Catalysed by aldehyde dehydrogenase (NAD+): BBX_2034, BBX_2960.
cis-3-Chloro-2-propene-1-ol => cis-3-Chloroallyl aldehyde. cis-3-Chloro-2-propene-1-ol + NAD+ <=> cis-3-Chloroallyl aldehyde + NADH + H+ (R05234, EC 1.1.1.1). Catalysed by S-(hydroxymethyl)glutathione dehydrogenase / alcohol dehydrogenase: BBX_3154; alcohol dehydrogenase, propanol-preferring: BBX_4488, BBX_4517; alcohol dehydrogenase: BBX_2102.
cis-3-Chloroallyl aldehyde => cis-3-Chloroacrylic acid. cis-3-Chloroallyl aldehyde + H2O <=> cis-3-Chloroacrylic acid + 2 H+ (R05238, EC 1.2.1.3). Catalysed by aldehyde dehydrogenase (NAD+): BBX_2034, BBX_2960.
